Biosynthesis of cofactors - Actinobacillus genomosp. 1
KEGG pathway agp01240
Organism: Actinobacillus genomosp. 1 (Prokaryotes > Bacteria > other Gammaproteobacteria > Actinobacillus)
Derived from the reference map by orthology, which does not show that the pathway is active here.
Class: Pathway map

Heme biosynthesis, plants and bacteria, glutamate => heme (module M00121, complete in this genome):
Step 1: L-Glutamate => L-Glutamyl-tRNA(Glu). tRNA(Glu) + L-Glutamate + ATP <=> L-Glutamyl-tRNA(Glu) + Diphosphate + AMP (R05578, EC 6.1.1.17). Catalysed by glutamyl-tRNA synthetase: gltX (NYR63_06725).
Step 2: L-Glutamyl-tRNA(Glu) => (S)-4-Amino-5-oxopentanoate. L-Glutamyl-tRNA(Glu) + NADPH + H+ <=> (S)-4-Amino-5-oxopentanoate + tRNA(Glu) + NADP+ (R04109, EC 1.2.1.70). Catalysed by glutamyl-tRNA reductase: hemA (NYR63_02195).
Step 3: (S)-4-Amino-5-oxopentanoate => 5-Aminolevulinate. 5-Aminolevulinate <=> (S)-4-Amino-5-oxopentanoate (R02272, EC 5.4.3.8). Catalysed by glutamate-1-semialdehyde 2,1-aminomutase: hemL (NYR63_08375).
Step 4: 5-Aminolevulinate => Porphobilinogen. 2 5-Aminolevulinate <=> Porphobilinogen + 2 H2O (R00036, EC 4.2.1.24). Catalysed by porphobilinogen synthase: hemB (NYR63_10940).
Step 5: Porphobilinogen => Hydroxymethylbilane. 4 Porphobilinogen + H2O <=> Hydroxymethylbilane + 4 Ammonia (R00084, EC 2.5.1.61). Catalysed by hydroxymethylbilane synthase: hemC (NYR63_05305).
Step 6: Hydroxymethylbilane => Uroporphyrinogen III. Hydroxymethylbilane <=> Uroporphyrinogen III + H2O (R03165, EC 4.2.1.75). Catalysed by uroporphyrinogen-III synthase: NYR63_05300.
Step 7: Uroporphyrinogen III => Coproporphyrinogen III. Uroporphyrinogen III <=> Coproporphyrinogen III + 4 CO2 (R03197, EC 4.1.1.37). Catalysed by uroporphyrinogen decarboxylase: hemE (NYR63_00585).
Step 8: Coproporphyrinogen III => Protoporphyrinogen IX. Coproporphyrinogen III + 2 S-Adenosyl-L-methionine <=> Protoporphyrinogen IX + 2 CO2 + 2 L-Methionine + 2 5'-Deoxyadenosine (R06895, EC 1.3.98.3). Catalysed by oxygen-independent coproporphyrinogen III oxidase: hemN (NYR63_05095).
Step 9: Protoporphyrinogen IX => Protoporphyrin. Protoporphyrinogen IX + 3 Quinone <=> Protoporphyrin + 3 Hydroquinone (R09489, EC 1.3.5.3). Catalysed by menaquinone-dependent protoporphyrinogen oxidase: hemG (NYR63_08570).
Step 10: Protoporphyrin => Heme. Protoporphyrin + Fe2+ <=> Heme + 2 H+ (R00310, EC 4.98.1.1). Catalysed by protoporphyrin/coproporphyrin ferrochelatase: hemH (NYR63_10700).

Pimeloyl-ACP biosynthesis, BioC-BioH pathway, malonyl-ACP => pimeloyl-ACP (module M00572, complete in this genome):
Step 1: Malonyl-[acyl-carrier protein] => Malonyl-[acp] methyl ester. S-Adenosyl-L-methionine + Malonyl-[acyl-carrier protein] <=> S-Adenosyl-L-homocysteine + Malonyl-[acp] methyl ester (R09543, EC 2.1.1.197). Catalysed by malonyl-CoA O-methyltransferase: bioC (NYR63_05030).
Step 2: Malonyl-[acp] methyl ester => 3-Ketoglutaryl-[acp] methyl ester. Malonyl-[acp] methyl ester + Malonyl-[acyl-carrier protein] <=> 3-Ketoglutaryl-[acp] methyl ester + CO2 + Acyl-carrier protein (R10115, EC 2.3.1.179, 2.3.1.41). Catalysed by 3-oxoacyl-[acyl-carrier-protein] synthase I: fabB (NYR63_01095), NYR63_09275, NYR63_09370; 3-oxoacyl-[acyl-carrier-protein] synthase II: NYR63_09290.
Step 3: 3-Ketoglutaryl-[acp] methyl ester => 3-Hydroxyglutaryl-[acp] methyl ester. 3-Ketoglutaryl-[acp] methyl ester + NADPH + H+ <=> 3-Hydroxyglutaryl-[acp] methyl ester + NADP+ (R10116, EC 1.1.1.100). Catalysed by 3-oxoacyl-[acyl-carrier protein] reductase: fabG (NYR63_09285), fabG (NYR63_10960).
Step 4: 3-Hydroxyglutaryl-[acp] methyl ester => Enoylglutaryl-[acp] methyl ester. 3-Hydroxyglutaryl-[acp] methyl ester <=> Enoylglutaryl-[acp] methyl ester + H2O (R10117, EC 4.2.1.59). Catalysed by 3-hydroxyacyl-[acyl-carrier-protein] dehydratase: fabZ (NYR63_02215).
Step 5: Enoylglutaryl-[acp] methyl ester => Glutaryl-[acp] methyl ester. Enoylglutaryl-[acp] methyl ester + NADPH + H+ <=> Glutaryl-[acp] methyl ester + NADP+ (R10118, EC 1.3.1.10). Catalysed by enoyl-[acyl-carrier protein] reductase I: NYR63_03860.
Step 6: Glutaryl-[acp] methyl ester => 3-Ketopimeloyl-[acp] methyl ester. Glutaryl-[acp] methyl ester + Malonyl-[acyl-carrier protein] <=> 3-Ketopimeloyl-[acp] methyl ester + CO2 + Acyl-carrier protein (R10119, EC 2.3.1.179, 2.3.1.41). Catalysed by 3-oxoacyl-[acyl-carrier-protein] synthase I: fabB, NYR63_09275, NYR63_09370; 3-oxoacyl-[acyl-carrier-protein] synthase II: NYR63_09290.
Step 7: 3-Ketopimeloyl-[acp] methyl ester => 3-Hydroxypimeloyl-[acp] methyl ester. 3-Ketopimeloyl-[acp] methyl ester + NADPH + H+ <=> 3-Hydroxypimeloyl-[acp] methyl ester + NADP+ (R10120, EC 1.1.1.100). Catalysed by 3-oxoacyl-[acyl-carrier protein] reductase: fabG.
Step 8: 3-Hydroxypimeloyl-[acp] methyl ester => Enoylpimeloyl-[acp] methyl ester. 3-Hydroxypimeloyl-[acp] methyl ester <=> Enoylpimeloyl-[acp] methyl ester + H2O (R10121, EC 4.2.1.59). Catalysed by 3-hydroxyacyl-[acyl-carrier-protein] dehydratase: fabZ.
Step 9: Enoylpimeloyl-[acp] methyl ester => Pimeloyl-[acyl-carrier protein] methyl ester. Enoylpimeloyl-[acp] methyl ester + NADPH + H+ <=> Pimeloyl-[acyl-carrier protein] methyl ester + NADP+ (R10122, EC 1.3.1.10). Catalysed by enoyl-[acyl-carrier protein] reductase I: NYR63_03860.
Step 10: Pimeloyl-[acyl-carrier protein] methyl ester => Pimeloyl-[acyl-carrier protein]. Pimeloyl-[acyl-carrier protein] methyl ester + H2O <=> Pimeloyl-[acyl-carrier protein] + Methanol (R09725, EC 3.1.1.85). Catalysed by pimeloyl-[acyl-carrier protein] methyl ester esterase: NYR63_05035.

Menaquinone biosynthesis, chorismate (+ polyprenyl-PP) => menaquinol (module M00116, complete in this genome):
Step 1: Chorismate <=> Isochorismate (R01717, EC 5.4.4.2). Catalysed by menaquinone-specific isochorismate synthase: NYR63_01160.
Step 2: Isochorismate => 2-Succinyl-5-enolpyruvyl-6-hydroxy-3-cyclohexene-1-carboxylate. Isochorismate + 2-Oxoglutarate <=> 2-Succinyl-5-enolpyruvyl-6-hydroxy-3-cyclohexene-1-carboxylate + CO2 (R08165, EC 2.2.1.9). Catalysed by 2-succinyl-5-enolpyruvyl-6-hydroxy-3-cyclohexene-1-carboxylate synthase: menD (NYR63_09620).
Step 3: 2-Succinyl-5-enolpyruvyl-6-hydroxy-3-cyclohexene-1-carboxylate => (1R,6R)-6-Hydroxy-2-succinylcyclohexa-2,4-diene-1-carboxylate. 2-Succinyl-5-enolpyruvyl-6-hydroxy-3-cyclohexene-1-carboxylate <=> (1R,6R)-6-Hydroxy-2-succinylcyclohexa-2,4-diene-1-carboxylate + Pyruvate (R08166, EC 4.2.99.20). Catalysed by 2-succinyl-6-hydroxy-2,4-cyclohexadiene-1-carboxylate synthase: menH (NYR63_09615).
Step 4: (1R,6R)-6-Hydroxy-2-succinylcyclohexa-2,4-diene-1-carboxylate => 2-Succinylbenzoate. 2-Succinylbenzoate + H2O <=> (1R,6R)-6-Hydroxy-2-succinylcyclohexa-2,4-diene-1-carboxylate (R04031, EC 4.2.1.113). Catalysed by o-succinylbenzoate synthase: menC (NYR63_01940).
Step 5: 2-Succinylbenzoate => 2-Succinylbenzoyl-CoA. ATP + 2-Succinylbenzoate + CoA <=> AMP + Diphosphate + 2-Succinylbenzoyl-CoA (R04030, EC 6.2.1.26). Catalysed by o-succinylbenzoate---CoA ligase: menE (NYR63_03840).
Step 6: 2-Succinylbenzoyl-CoA => 1,4-Dihydroxy-2-naphthoyl-CoA. 2-Succinylbenzoyl-CoA <=> 1,4-Dihydroxy-2-naphthoyl-CoA + H2O (R07263, EC 4.1.3.36). Catalysed by naphthoate synthase: menB (NYR63_10000).
Step 7: 1,4-Dihydroxy-2-naphthoyl-CoA => 1,4-Dihydroxy-2-naphthoate. 1,4-Dihydroxy-2-naphthoyl-CoA + H2O <=> 1,4-Dihydroxy-2-naphthoate + CoA (R07262, EC 3.1.2.28). Catalysed by 1,4-dihydroxy-2-naphthoyl-CoA hydrolase: NYR63_07960.
Step 8: 1,4-Dihydroxy-2-naphthoate + all-trans-Polyprenyl diphosphate => Demethylmenaquinol. all-trans-Polyprenyl diphosphate + 1,4-Dihydroxy-2-naphthoate <=> Demethylmenaquinol + Diphosphate + CO2 (R10757, EC 2.5.1.74). Catalysed by 1,4-dihydroxy-2-naphthoate polyprenyltransferase: NYR63_07640.
Step 9: Demethylmenaquinol => Menaquinol. Demethylmenaquinol + S-Adenosyl-L-methionine <=> Menaquinol + S-Adenosyl-L-homocysteine (R09736, EC 2.1.1.163). Catalysed by demethylmenaquinone methyltransferase / 2-methoxy-6-polyprenyl-1,4-benzoquinol methylase: ubiE (NYR63_10910).

Ubiquinone biosynthesis, prokaryotes, chorismate (+ polyprenyl-PP) => ubiquinol (module M00117, complete in this genome):
Step 1: Chorismate <=> 4-Hydroxybenzoate. 4-Hydroxybenzoate + Pyruvate <=> Chorismate (R01302, EC 4.1.3.40). Catalysed by chorismate lyase: NYR63_10185.
Step 2: 4-Hydroxybenzoate + all-trans-Polyprenyl diphosphate => 4-Hydroxy-3-polyprenylbenzoate. all-trans-Polyprenyl diphosphate + 4-Hydroxybenzoate <=> 4-Hydroxy-3-polyprenylbenzoate + Diphosphate (R05000, EC 2.5.1.39). Catalysed by 4-hydroxybenzoate polyprenyltransferase: ubiA (NYR63_04485).
Step 3: 4-Hydroxy-3-polyprenylbenzoate => 2-Polyprenylphenol. 2-Polyprenylphenol + CO2 <=> 4-Hydroxy-3-polyprenylbenzoate (R04985, EC 4.1.1.98). Catalysed by 4-hydroxy-3-polyprenylbenzoate decarboxylase: ubiD (NYR63_07700); flavin prenyltransferase: NYR63_03745.
Step 4: 2-Polyprenylphenol => 2-Polyprenyl-6-hydroxyphenol. 2-Polyprenylphenol + NADPH + H+ + Oxygen <=> 2-Polyprenyl-6-hydroxyphenol + NADP+ + H2O (R08768, EC 1.14.13.240). Catalysed by 2-polyprenylphenol 6-hydroxylase: NYR63_01840.
Step 5: 2-Polyprenyl-6-hydroxyphenol => 2-Polyprenyl-6-methoxyphenol. 2-Polyprenyl-6-hydroxyphenol + S-Adenosyl-L-methionine <=> 2-Polyprenyl-6-methoxyphenol + S-Adenosyl-L-homocysteine (R08769, EC 2.1.1.222). Catalysed by 2-polyprenyl-6-hydroxyphenyl methylase / 3-demethylubiquinone-9 3-methyltransferase: ubiG (NYR63_01570).
Step 6: 2-Polyprenyl-6-methoxyphenol => 2-Methoxy-6-all-trans-polyprenyl-1,4-benzoquinol. 2-Polyprenyl-6-methoxyphenol + Oxygen <=> 2-Methoxy-6-all-trans-polyprenyl-1,4-benzoquinol + H2O (R12658, EC 1.14.13.-). Catalysed by 2-octaprenyl-6-methoxyphenol hydroxylase: ubiH (NYR63_01820).
Step 7: 2-Methoxy-6-all-trans-polyprenyl-1,4-benzoquinol => 5-Methoxy-2-methyl-3-(all-trans-polyprenyl)benzene-1,4-diol. S-Adenosyl-L-methionine + 2-Methoxy-6-all-trans-polyprenyl-1,4-benzoquinol <=> S-Adenosyl-L-homocysteine + 5-Methoxy-2-methyl-3-(all-trans-polyprenyl)benzene-1,4-diol (R09737, EC 2.1.1.201). Catalysed by demethylmenaquinone methyltransferase / 2-methoxy-6-polyprenyl-1,4-benzoquinol methylase: ubiE.
Step 8: 5-Methoxy-2-methyl-3-(all-trans-polyprenyl)benzene-1,4-diol => 3-Demethylubiquinol. 5-Methoxy-2-methyl-3-(all-trans-polyprenyl)benzene-1,4-diol + Reduced acceptor + Oxygen <=> 3-Demethylubiquinol + Acceptor + H2O (R12067, EC 1.14.99.60). Catalysed by 3-demethoxyubiquinol 3-hydroxylase: NYR63_09600.
Step 9: 3-Demethylubiquinol => Ubiquinol. S-Adenosyl-L-methionine + 3-Demethylubiquinol <=> S-Adenosyl-L-homocysteine + Ubiquinol (R12657, EC 2.1.1.64). Catalysed by 2-polyprenyl-6-hydroxyphenyl methylase / 3-demethylubiquinone-9 3-methyltransferase: ubiG.

Tetrahydrofolate biosynthesis, GTP => THF (module M00126, complete in this genome):
Step 1: GTP => Formamidopyrimidine nucleoside triphosphate. GTP + H2O <=> Formamidopyrimidine nucleoside triphosphate (R00428, EC 3.5.4.16). Catalysed by GTP cyclohydrolase IA: folE (NYR63_04895).
Step 2: Formamidopyrimidine nucleoside triphosphate => 2,5-Diaminopyrimidine nucleoside triphosphate. Formamidopyrimidine nucleoside triphosphate + H2O <=> 2,5-Diaminopyrimidine nucleoside triphosphate + Formate (R05046, EC 3.5.4.16). Catalysed by GTP cyclohydrolase IA: folE.
Step 3: 2,5-Diaminopyrimidine nucleoside triphosphate <=> 2,5-Diamino-6-(5'-triphosphoryl-3',4'-trihydroxy-2'-oxopentyl)-amino-4-oxopyrimidine (R05048, EC 3.5.4.16). Catalysed by GTP cyclohydrolase IA: folE.
Step 4: 2,5-Diamino-6-(5'-triphosphoryl-3',4'-trihydroxy-2'-oxopentyl)-amino-4-oxopyrimidine => 7,8-Dihydroneopterin 3'-triphosphate. 7,8-Dihydroneopterin 3'-triphosphate + H2O <=> 2,5-Diamino-6-(5'-triphosphoryl-3',4'-trihydroxy-2'-oxopentyl)-amino-4-oxopyrimidine (R04639, EC 3.5.4.16). Catalysed by GTP cyclohydrolase IA: folE.
Step 5: 7,8-Dihydroneopterin 3'-triphosphate => Dihydroneopterin phosphate. 7,8-Dihydroneopterin 3'-triphosphate + H2O <=> Dihydroneopterin phosphate + Diphosphate (R04638, EC 3.6.1.67). Catalysed by dihydroneopterin triphosphate diphosphatase: nudB (NYR63_05990).
Step 6: Dihydroneopterin phosphate => 7,8-Dihydroneopterin. Reaction R04621. No gene is listed for this step.
  Alternative to steps 5-6: 7,8-Dihydroneopterin 3'-triphosphate => 7,8-Dihydroneopterin. 7,8-Dihydroneopterin 3'-triphosphate + 3 H2O <=> 7,8-Dihydroneopterin + 3 Orthophosphate (R04620, EC 3.1.3.1). Catalysed by alkaline phosphatase: NYR63_03815.
Step 7: 7,8-Dihydroneopterin => 6-(Hydroxymethyl)-7,8-dihydropterin. 7,8-Dihydroneopterin <=> Glycolaldehyde + 6-(Hydroxymethyl)-7,8-dihydropterin (R03504, EC 4.1.2.25). Catalysed by 7,8-dihydroneopterin aldolase/epimerase/oxygenase: folB (NYR63_07140).
Step 8: 6-(Hydroxymethyl)-7,8-dihydropterin => 6-Hydroxymethyl-7,8-dihydropterin diphosphate. ATP + 6-(Hydroxymethyl)-7,8-dihydropterin <=> AMP + 6-Hydroxymethyl-7,8-dihydropterin diphosphate (R03503, EC 2.7.6.3). Catalysed by 2-amino-4-hydroxy-6-hydroxymethyldihydropteridine diphosphokinase: folK (NYR63_00925).
Step 9: From the product of step 7: 6-(Hydroxymethyl)-7,8-dihydropterin => Dihydropteroate. 6-(Hydroxymethyl)-7,8-dihydropterin + 4-Aminobenzoate <=> Dihydropteroate + H2O (R03066, EC 2.5.1.15). Catalysed by dihydropteroate synthase: folP (NYR63_10410).
Step 10: From the product of step 8: 6-Hydroxymethyl-7,8-dihydropterin diphosphate => Dihydropteroate. 6-Hydroxymethyl-7,8-dihydropterin diphosphate + 4-Aminobenzoate <=> Diphosphate + Dihydropteroate (R03067, EC 2.5.1.15). Catalysed by dihydropteroate synthase: folP.
Step 11: Dihydropteroate => Dihydrofolate. ATP + Dihydropteroate + L-Glutamate <=> ADP + Orthophosphate + Dihydrofolate (R02237, EC 6.3.2.12, 6.3.2.17). Catalysed by dihydrofolate synthase / folylpolyglutamate synthase: folC (NYR63_03270).
Step 12: Dihydrofolate <=> Tetrahydrofolate. Tetrahydrofolate + NAD+ <=> Dihydrofolate + NADH + H+ (R00936, EC 1.5.1.3). Catalysed by dihydrofolate reductase: folA (NYR63_04790). Alternatively: Tetrahydrofolate + NADP+ <=> Dihydrofolate + NADPH + H+ (R00939, EC 1.5.1.3). Catalysed by dihydrofolate reductase: folA.

Siroheme biosynthesis, glutamyl-tRNA => siroheme (module M00846, complete in this genome):
Step 1: L-Glutamyl-tRNA(Glu) => (S)-4-Amino-5-oxopentanoate. Reaction R04109 (hemA), as in step 2 of module M00121.
Step 2: (S)-4-Amino-5-oxopentanoate => 5-Aminolevulinate. Reaction R02272 (hemL), as in step 3 of module M00121.
Step 3: 5-Aminolevulinate => Porphobilinogen. Reaction R00036 (hemB), as in step 4 of module M00121.
Step 4: Porphobilinogen => Hydroxymethylbilane. Reaction R00084 (hemC), as in step 5 of module M00121.
Step 5: Hydroxymethylbilane => Uroporphyrinogen III. Reaction R03165 (NYR63_05300), as in step 6 of module M00121.
Step 6: Uroporphyrinogen III => Precorrin 2. 2 S-Adenosyl-L-methionine + Uroporphyrinogen III <=> 2 S-Adenosyl-L-homocysteine + Precorrin 2 (R03194, EC 2.1.1.107). Catalysed by uroporphyrin-III C-methyltransferase / precorrin-2 dehydrogenase / sirohydrochlorin ferrochelatase: cysG (NYR63_10240); uroporphyrin-III C-methyltransferase: NYR63_05295.
Step 7: Precorrin 2 => Sirohydrochlorin. Precorrin 2 + NAD+ <=> Sirohydrochlorin + NADH + H+ (R03947, EC 1.3.1.76). Catalysed by uroporphyrin-III C-methyltransferase / precorrin-2 dehydrogenase / sirohydrochlorin ferrochelatase: cysG.
Step 8: Sirohydrochlorin => Siroheme. Siroheme + 2 H+ <=> Fe2+ + Sirohydrochlorin (R02864, EC 4.99.1.4). Catalysed by uroporphyrin-III C-methyltransferase / precorrin-2 dehydrogenase / sirohydrochlorin ferrochelatase: cysG.

Pyrimidine ribonucleotide biosynthesis, UMP => UDP/UTP,CDP/CTP (module M00052, complete in this genome):
Step 1: UMP <=> UDP. ATP + UMP <=> ADP + UDP (R00158, EC 2.7.4.22). Catalysed by uridylate kinase: pyrH (NYR63_02950).
Step 2: UDP <=> UTP. ATP + UDP <=> ADP + UTP (R00156, EC 2.7.4.6). Catalysed by nucleoside-diphosphate kinase: ndk (NYR63_01930).
Step 3: UTP => CTP. ATP + UTP + Ammonia <=> ADP + Orthophosphate + CTP (R00571, EC 6.3.4.2). Catalysed by CTP synthase: pyrG (NYR63_00705). Alternatively: ATP + UTP + L-Glutamine + H2O <=> ADP + Orthophosphate + CTP + L-Glutamate (R00573, EC 6.3.4.2). Catalysed by CTP synthase: pyrG.
Step 4: CTP <=> CDP. ATP + CDP <=> ADP + CTP (R00570, EC 2.7.4.6). Catalysed by nucleoside-diphosphate kinase: ndk.

Coenzyme A biosynthesis, pantothenate => CoA (module M00120, complete in this genome):
Step 1: Pantothenate => D-4'-Phosphopantothenate. ATP + Pantothenate <=> ADP + D-4'-Phosphopantothenate (R03018, EC 2.7.1.33). Catalysed by type I pantothenate kinase: coaA (NYR63_08115).
Step 2: D-4'-Phosphopantothenate => (R)-4'-Phosphopantothenoyl-L-cysteine. CTP + D-4'-Phosphopantothenate + L-Cysteine <=> CMP + Diphosphate + (R)-4'-Phosphopantothenoyl-L-cysteine (R04231, EC 6.3.2.5). Catalysed by phosphopantothenoylcysteine decarboxylase / phosphopantothenate---cysteine ligase: coaBC (NYR63_10845).
Step 3: (R)-4'-Phosphopantothenoyl-L-cysteine => Pantetheine 4'-phosphate. (R)-4'-Phosphopantothenoyl-L-cysteine <=> Pantetheine 4'-phosphate + CO2 (R03269, EC 4.1.1.36). Catalysed by phosphopantothenoylcysteine decarboxylase / phosphopantothenate---cysteine ligase: coaBC.
Step 4: Pantetheine 4'-phosphate => Dephospho-CoA. ATP + Pantetheine 4'-phosphate <=> Diphosphate + Dephospho-CoA (R03035, EC 2.7.7.3). Catalysed by pantetheine-phosphate adenylyltransferase: coaD (NYR63_05880).
Step 5: Dephospho-CoA => CoA. ATP + Dephospho-CoA <=> ADP + CoA (R00130, EC 2.7.1.24). Catalysed by dephospho-CoA kinase: coaE (NYR63_04755).

Biotin biosynthesis, pimeloyl-ACP/CoA => biotin (module M00123, complete in this genome):
Step 1: Pimeloyl-[acyl-carrier protein] => 8-Amino-7-oxononanoate. Pimeloyl-[acyl-carrier protein] + L-Alanine <=> 8-Amino-7-oxononanoate + Acyl-carrier protein + CO2 (R10124, EC 2.3.1.47). Catalysed by 8-amino-7-oxononanoate synthase: NYR63_05040.
Step 2: New starting compound: Pimeloyl-CoA => 8-Amino-7-oxononanoate. Pimeloyl-CoA + L-Alanine <=> 8-Amino-7-oxononanoate + CoA + CO2 (R03210, EC 2.3.1.47). Catalysed by 8-amino-7-oxononanoate synthase: NYR63_05040.
Step 3: 8-Amino-7-oxononanoate => 7,8-Diaminononanoate. S-Adenosyl-L-methionine + 8-Amino-7-oxononanoate <=> S-Adenosyl-4-methylthio-2-oxobutanoate + 7,8-Diaminononanoate (R03231, EC 2.6.1.62). Catalysed by adenosylmethionine---8-amino-7-oxononanoate aminotransferase: bioA (NYR63_05045).
Step 4: 7,8-Diaminononanoate => Dethiobiotin. ATP + 7,8-Diaminononanoate + CO2 <=> ADP + Orthophosphate + Dethiobiotin (R03182, EC 6.3.3.3). Catalysed by dethiobiotin synthetase: bioD (NYR63_03185), bioD (NYR63_05025).
Step 5: Dethiobiotin => Biotin. Dethiobiotin + Sulfur donor + 2 S-Adenosyl-L-methionine + 2 e- + 2 H+ <=> Biotin + 2 L-Methionine + 2 5'-Deoxyadenosine (R01078, EC 2.8.1.6). Catalysed by biotin synthase: bioB (NYR63_00610).

Molybdenum cofactor biosynthesis, GTP => molybdenum cofactor (module M00880, complete in this genome):
Step 1: GTP => (8S)-3',8-Cyclo-7,8-dihydroguanosine 5'-triphosphate. GTP + S-Adenosyl-L-methionine + Reduced acceptor <=> (8S)-3',8-Cyclo-7,8-dihydroguanosine 5'-triphosphate + 5'-Deoxyadenosine + L-Methionine + Acceptor (R09394, EC 4.1.99.22). Catalysed by GTP 3',8-cyclase: moaA (NYR63_03545).
Step 2: (8S)-3',8-Cyclo-7,8-dihydroguanosine 5'-triphosphate => Precursor Z. (8S)-3',8-Cyclo-7,8-dihydroguanosine 5'-triphosphate + H2O <=> Precursor Z + Diphosphate (R11372, EC 4.6.1.17). Catalysed by cyclic pyranopterin monophosphate synthase: moaC (NYR63_03550).
Step 3: Precursor Z => Molybdopterin. Precursor Z + 2 Thiocarboxy-[sulfur-carrier protein] <=> Molybdopterin + 2 Sulfur-carrier protein (R09395, EC 2.8.1.12). Catalysed by molybdopterin synthase catalytic subunit: moaE (NYR63_03560).
Step 4: Molybdopterin => Adenylated molybdopterin. ATP + Molybdopterin <=> Diphosphate + Adenylated molybdopterin (R09726, EC 2.7.7.75). Catalysed by molybdopterin adenylyltransferase: mog (NYR63_08135).
Step 5: Adenylated molybdopterin => Molybdoenzyme molybdenum cofactor. Adenylated molybdopterin + Molybdate <=> Molybdoenzyme molybdenum cofactor + AMP + H2O (R09735, EC 2.10.1.1). Catalysed by molybdopterin molybdotransferase: moeA (NYR63_01680).

Adenine ribonucleotide biosynthesis, IMP => ADP,ATP (module M00049, complete in this genome):
Step 1: IMP => N6-(1,2-Dicarboxyethyl)-AMP. GTP + IMP + L-Aspartate <=> GDP + Orthophosphate + N6-(1,2-Dicarboxyethyl)-AMP (R01135, EC 6.3.4.4). Catalysed by adenylosuccinate synthase: purA (NYR63_05605).
Step 2: N6-(1,2-Dicarboxyethyl)-AMP => AMP. N6-(1,2-Dicarboxyethyl)-AMP <=> Fumarate + AMP (R01083, EC 4.3.2.2). Catalysed by adenylosuccinate lyase: purB (NYR63_04495).
Step 3: AMP => ADP. ATP + AMP <=> 2 ADP (R00127, EC 2.7.4.3). Catalysed by adenylate kinase: adk (NYR63_06870).
Step 4: ADP => ATP. ATP + NDP <=> ADP + Nucleoside triphosphate (R00331, EC 2.7.4.6). Catalysed by nucleoside-diphosphate kinase: ndk.

C1-unit interconversion, prokaryotes (module M00140, complete in this genome):
Step 1: Tetrahydrofolate => 5,10-Methylenetetrahydrofolate. 5,10-Methylenetetrahydrofolate + Glycine + H2O <=> Tetrahydrofolate + L-Serine (R00945, EC 2.1.2.1). Catalysed by glycine hydroxymethyltransferase: NYR63_05490.
Step 2: 5,10-Methylenetetrahydrofolate <=> 5,10-Methenyltetrahydrofolate. 5,10-Methylenetetrahydrofolate + NADP+ <=> 5,10-Methenyltetrahydrofolate + NADPH (R01220, EC 1.5.1.5). Catalysed by methylenetetrahydrofolate dehydrogenase (NADP+) / methenyltetrahydrofolate cyclohydrolase: folD (NYR63_04865).
Step 3: 5,10-Methenyltetrahydrofolate <=> 10-Formyltetrahydrofolate. 5,10-Methenyltetrahydrofolate + H2O <=> 10-Formyltetrahydrofolate + H+ (R01655, EC 3.5.4.9). Catalysed by methylenetetrahydrofolate dehydrogenase (NADP+) / methenyltetrahydrofolate cyclohydrolase: folD.
Step 4: 10-Formyltetrahydrofolate => Tetrahydrofolate. Tetrahydrofolate + Formate + ATP <=> ADP + Orthophosphate + 10-Formyltetrahydrofolate (R00943, EC 6.3.4.3). Catalysed by formate--tetrahydrofolate ligase: NYR63_02575.

Lipoic acid biosynthesis, plants and bacteria, octanoyl-ACP => dihydrolipoyl-E2/H (module M00881, complete in this genome):
Step 1: Octanoyl-[acp] => [Lipoyl-carrier protein E2]-N6-octanoyl-L-lysine. Octanoyl-[acp] + Lipoyl-carrier protein E2 <=> [Lipoyl-carrier protein E2]-N6-octanoyl-L-lysine + Acyl-carrier protein (R12427, EC 2.3.1.181). Catalysed by lipoyl(octanoyl) transferase: lipB (NYR63_08585).
Step 2: [Lipoyl-carrier protein E2]-N6-octanoyl-L-lysine => Enzyme N6-(dihydrolipoyl)lysine. [Lipoyl-carrier protein E2]-N6-octanoyl-L-lysine + [Fe-S] cluster scaffold protein carrying a [4Fe-4S]2+ cluster + 2 S-Adenosyl-L-methionine + 2 Reduced [2Fe-2S] ferredoxin + 8 H+ <=> Enzyme N6-(dihydrolipoyl)lysine + [Fe-S] cluster scaffold protein + 2 Hydrogen sulfide + 4 Fe2+ + 2 L-Methionine + 2 5'-Deoxyadenosine + 2 Oxidized [2Fe-2S] ferredoxin (R12423, EC 2.8.1.8). Catalysed by lipoyl synthase: lipA (NYR63_08580).
Step 3: From the substrate of step 1: Octanoyl-[acp] => [Glycine cleavage system H]-N6-octanoyl-L-lysine. Octanoyl-[acp] + Glycine cleavage system H <=> [Glycine cleavage system H]-N6-octanoyl-L-lysine + Acyl-carrier protein (R12428, EC 2.3.1.181). Catalysed by lipoyl(octanoyl) transferase: lipB.
Step 4: [Glycine cleavage system H]-N6-octanoyl-L-lysine => Dihydrolipoylprotein. [Glycine cleavage system H]-N6-octanoyl-L-lysine + [Fe-S] cluster scaffold protein carrying a [4Fe-4S]2+ cluster + 2 S-Adenosyl-L-methionine + 2 Reduced [2Fe-2S] ferredoxin + 8 H+ <=> Dihydrolipoylprotein + [Fe-S] cluster scaffold protein + 2 Hydrogen sulfide + 4 Fe2+ + 2 L-Methionine + 2 5'-Deoxyadenosine + 2 Oxidized [2Fe-2S] ferredoxin (R12424, EC 2.8.1.8). Catalysed by lipoyl synthase: lipA.

Riboflavin biosynthesis, plants and bacteria, GTP => riboflavin/FMN/FAD (module M00125, partly present):
Step 1: GTP => 2,5-Diamino-6-(5-phospho-D-ribosylamino)pyrimidin-4(3H)-one. GTP + 4 H2O <=> Formate + 2,5-Diamino-6-(5-phospho-D-ribosylamino)pyrimidin-4(3H)-one + 2 Orthophosphate (R00425, EC 3.5.4.25). Catalysed by 3,4-dihydroxy 2-butanone 4-phosphate synthase / GTP cyclohydrolase II: NYR63_02095.
Step 2: 2,5-Diamino-6-(5-phospho-D-ribosylamino)pyrimidin-4(3H)-one => 5-Amino-6-(5'-phosphoribosylamino)uracil. 2,5-Diamino-6-(5-phospho-D-ribosylamino)pyrimidin-4(3H)-one + H2O <=> 5-Amino-6-(5'-phosphoribosylamino)uracil + Ammonia (R03459, EC 3.5.4.26). Catalysed by diaminohydroxyphosphoribosylaminopyrimidine deaminase / 5-amino-6-(5-phosphoribosylamino)uracil reductase: ribD (NYR63_02085).
Step 3: 5-Amino-6-(5'-phosphoribosylamino)uracil => 5-Amino-6-(5'-phospho-D-ribitylamino)uracil. 5-Amino-6-(5'-phospho-D-ribitylamino)uracil + NADP+ <=> 5-Amino-6-(5'-phosphoribosylamino)uracil + NADPH + H+ (R03458, EC 1.1.1.193). Catalysed by diaminohydroxyphosphoribosylaminopyrimidine deaminase / 5-amino-6-(5-phosphoribosylamino)uracil reductase: ribD.
Step 4: 5-Amino-6-(5'-phospho-D-ribitylamino)uracil => 5-Amino-6-(1-D-ribitylamino)uracil. Reaction R07280. No gene is listed for this step.
Step 5: New starting compound: D-Ribulose 5-phosphate => L-3,4-Dihydroxybutan-2-one 4-phosphate. D-Ribulose 5-phosphate <=> L-3,4-Dihydroxybutan-2-one 4-phosphate + Formate (R07281, EC 4.1.99.12). Catalysed by 3,4-dihydroxy 2-butanone 4-phosphate synthase / GTP cyclohydrolase II: NYR63_02095.
Step 6: 5-Amino-6-(1-D-ribitylamino)uracil + L-3,4-Dihydroxybutan-2-one 4-phosphate => 6,7-Dimethyl-8-(D-ribityl)lumazine. 5-Amino-6-(1-D-ribitylamino)uracil + L-3,4-Dihydroxybutan-2-one 4-phosphate <=> 6,7-Dimethyl-8-(D-ribityl)lumazine + 2 H2O + Orthophosphate (R04457, EC 2.5.1.78). Catalysed by 6,7-dimethyl-8-ribityllumazine synthase: ribE (NYR63_02100).
Step 7: 6,7-Dimethyl-8-(D-ribityl)lumazine => Riboflavin. 2 6,7-Dimethyl-8-(D-ribityl)lumazine <=> Riboflavin + 5-Amino-6-(1-D-ribitylamino)uracil (R00066, EC 2.5.1.9). Catalysed by riboflavin synthase: ribE (NYR63_02090).
Step 8: Riboflavin => FMN. ATP + Riboflavin <=> ADP + FMN (R00549, EC 2.7.1.26). Catalysed by riboflavin kinase / FMN adenylyltransferase: ribF (NYR63_00225).
Step 9: FMN => FAD. ATP + FMN <=> Diphosphate + FAD (R00161, EC 2.7.7.2). Catalysed by riboflavin kinase / FMN adenylyltransferase: ribF.

Thiamine biosynthesis, prokaryotes, AIR (+ DXP/tyrosine) => TMP/TPP (module M00127, partly present):
Step 1: Sulfur-carrier protein => Adenylyl-[sulfur-carrier protein]. Sulfur-carrier protein + ATP <=> Adenylyl-[sulfur-carrier protein] + Diphosphate (R07459, EC 2.7.7.73). Catalysed by sulfur carrier protein ThiS adenylyltransferase: NYR63_02755.
Step 2: Adenylyl-[sulfur-carrier protein] => Thiocarboxy-[sulfur-carrier protein]. [Enzyme]-S-sulfanylcysteine + Adenylyl-[sulfur-carrier protein] + Reduced acceptor <=> AMP + Thiocarboxy-[sulfur-carrier protein] + [Enzyme]-cysteine + Acceptor (R07461, EC 2.8.1.4). Catalysed by tRNA uracil 4-sulfurtransferase: thiI (NYR63_05600).
Step 3: New starting compound: L-Tyrosine => Iminoglycine. L-Tyrosine + S-Adenosyl-L-methionine + Reduced acceptor <=> Iminoglycine + 4-Cresol + 5'-Deoxyadenosine + L-Methionine + Acceptor (R10246, EC 4.1.99.19). Catalysed by 2-iminoacetate synthase: thiH (NYR63_02770).
Step 4: 1-Deoxy-D-xylulose 5-phosphate + Iminoglycine + Thiocarboxy-[sulfur-carrier protein] => 2-[(2R,5Z)-2-Carboxy-4-methylthiazol-5(2H)-ylidene]ethyl phosphate. 1-Deoxy-D-xylulose 5-phosphate + Iminoglycine + Thiocarboxy-[sulfur-carrier protein] <=> 2-[(2R,5Z)-2-Carboxy-4-methylthiazol-5(2H)-ylidene]ethyl phosphate + Sulfur-carrier protein + 2 H2O (R10247, EC 2.8.1.10). Catalysed by thiazole synthase: NYR63_02765.
Step 5: 2-[(2R,5Z)-2-Carboxy-4-methylthiazol-5(2H)-ylidene]ethyl phosphate => 2-(2-Carboxy-4-methylthiazol-5-yl)ethyl phosphate. Reaction R09977. No gene is listed for this step.
Step 6: New starting compound: Aminoimidazole ribotide => 4-Amino-2-methyl-5-(phosphooxymethyl)pyrimidine. Reaction R03472. No gene is listed for this step.
Step 7: 4-Amino-2-methyl-5-(phosphooxymethyl)pyrimidine => 4-Amino-5-hydroxymethyl-2-methylpyrimidine diphosphate. ATP + 4-Amino-2-methyl-5-(phosphooxymethyl)pyrimidine <=> ADP + 4-Amino-5-hydroxymethyl-2-methylpyrimidine diphosphate (R04509, EC 2.7.4.7). Catalysed by hydroxymethylpyrimidine/phosphomethylpyrimidine kinase: thiD (NYR63_02785).
Step 8: 4-Amino-5-hydroxymethyl-2-methylpyrimidine diphosphate + 2-(2-Carboxy-4-methylthiazol-5-yl)ethyl phosphate => Thiamin monophosphate. 4-Amino-5-hydroxymethyl-2-methylpyrimidine diphosphate + 2-(2-Carboxy-4-methylthiazol-5-yl)ethyl phosphate <=> Thiamin monophosphate + Diphosphate + CO2 (R10712, EC 2.5.1.3). Catalysed by thiamine-phosphate pyrophosphorylase: thiE (NYR63_02790).
Step 9: Thiamin monophosphate => Thiamin diphosphate. ATP + Thiamin monophosphate <=> ADP + Thiamin diphosphate (R00617, EC 2.7.4.16). Catalysed by thiamine-monophosphate kinase: thiL (NYR63_01065).

De novo pyrimidine biosynthesis, glutamine (+ PRPP) => UMP (module M00051, partly present):
Step 1: L-Glutamine => Carbamoyl phosphate. Reaction R00575. No gene is listed for this step.
Step 2: Carbamoyl phosphate => N-Carbamoyl-L-aspartate. Reaction R01397. No gene is listed for this step.
Step 3: N-Carbamoyl-L-aspartate => (S)-Dihydroorotate. Reaction R01993. No gene is listed for this step.
Step 4: (S)-Dihydroorotate => Orotate. (S)-Dihydroorotate + Quinone <=> Orotate + Hydroquinone (R01868, EC 1.3.5.2). Catalysed by dihydroorotate dehydrogenase: pyrD (NYR63_04075).
Step 5: Orotate + 5-Phospho-alpha-D-ribose 1-diphosphate => Orotidine 5'-phosphate. Orotidine 5'-phosphate + Diphosphate <=> Orotate + 5-Phospho-alpha-D-ribose 1-diphosphate (R01870, EC 2.4.2.10). Catalysed by orotate phosphoribosyltransferase: pyrE (NYR63_01735).
Step 6: Orotidine 5'-phosphate => UMP. Orotidine 5'-phosphate <=> UMP + CO2 (R00965, EC 4.1.1.23). Catalysed by orotidine-5'-phosphate decarboxylase: pyrF (NYR63_03765).

Glutathione biosynthesis, glutamate => glutathione (module M00118, partly present):
Step 1: L-Glutamate => gamma-L-Glutamyl-L-cysteine. ATP + L-Glutamate + L-Cysteine <=> ADP + Orthophosphate + gamma-L-Glutamyl-L-cysteine (R00894, EC 6.3.2.2). Catalysed by glutamate---cysteine ligase: gshAB (NYR63_07885).
Step 2: gamma-L-Glutamyl-L-cysteine => Glutathione. ATP + gamma-L-Glutamyl-L-cysteine + Glycine <=> ADP + Orthophosphate + Glutathione (R00497, EC 6.3.2.3). Catalysed by glutamate---cysteine ligase / glutathione synthase: gshAB.

Further reactions:
  Coproporphyrin III => Fe-coproporphyrin III. Fe-coproporphyrin III + 2 H+ <=> Coproporphyrin III + Fe2+ (R11329, EC 4.99.1.9). Catalysed by protoporphyrin/coproporphyrin ferrochelatase: hemH.
  D-Fructose 6-phosphate => D-Mannose 6-phosphate. D-Mannose 6-phosphate <=> D-Fructose 6-phosphate (R00772, EC 5.3.1.8). Catalysed by mannose-6-phosphate isomerase: manA (NYR63_07475).
  D-Glucose 1-phosphate => UDP-glucose. UTP + D-Glucose 1-phosphate <=> Diphosphate + UDP-glucose (R00289, EC 2.7.7.9). Catalysed by UTP--glucose-1-phosphate uridylyltransferase: galU (NYR63_03345).
  2-Oxo-3-hydroxy-4-phosphobutanoate <=> O-Phospho-4-hydroxy-L-threonine. O-Phospho-4-hydroxy-L-threonine + 2-Oxoglutarate <=> 2-Oxo-3-hydroxy-4-phosphobutanoate + L-Glutamate (R05085, EC 2.6.1.52). Catalysed by phosphoserine aminotransferase: serC (NYR63_03605).
  Pyridoxine phosphate => Pyridoxal phosphate. Pyridoxine phosphate + Oxygen <=> Hydrogen peroxide + Pyridoxal phosphate (R00278, EC 1.4.3.5). Catalysed by pyridoxamine 5'-phosphate oxidase: pdxH (NYR63_11060).
  Thiamin monophosphate => Thiamine. Thiamin monophosphate + H2O <=> Thiamine + Orthophosphate (R02135, EC 3.1.3.1). Catalysed by alkaline phosphatase: NYR63_03815.
  L-Valine <=> 3-Methyl-2-oxobutanoic acid. L-Valine + 2-Oxoglutarate <=> 3-Methyl-2-oxobutanoic acid + L-Glutamate (R01214, EC 2.6.1.42). Catalysed by branched-chain amino acid aminotransferase: NYR63_00390.
  3-Aminopropanal => beta-Alanine. 3-Aminopropanal + NAD+ + H2O <=> beta-Alanine + NADH + H+ (R00904, EC 1.2.1.3). Catalysed by aldehyde dehydrogenase (NAD+): NYR63_11070.
  8-Amino-7-(carboxyamino)nonanoate => Dethiobiotin. 8-Amino-7-(carboxyamino)nonanoate + ATP <=> Dethiobiotin + ADP + Orthophosphate (R12934, EC 6.3.3.3). Catalysed by dethiobiotin synthetase: bioD.
  D-Ribose 5-phosphate + D-Glyceraldehyde 3-phosphate + L-Glutamine => Pyridoxal phosphate. D-Ribose 5-phosphate + D-Glyceraldehyde 3-phosphate + L-Glutamine <=> Pyridoxal phosphate + L-Glutamate + 3 H2O + Orthophosphate (R10089, EC 4.3.3.6). Catalysed by pyridoxal 5'-phosphate synthase pdxS subunit: pdxS (NYR63_02965); pyridoxal 5'-phosphate synthase pdxT subunit: pdxT (NYR63_02970).
  Chorismate => 4-Amino-4-deoxychorismate. Chorismate + L-Glutamine <=> 4-Amino-4-deoxychorismate + L-Glutamate (R01716, EC 2.6.1.85). Catalysed by para-aminobenzoate synthetase component II: NYR63_05975; para-aminobenzoate synthetase component I: NYR63_05965.
  4-Amino-4-deoxychorismate => 4-Aminobenzoate. 4-Amino-4-deoxychorismate <=> 4-Aminobenzoate + Pyruvate (R05553, EC 4.1.3.38). Catalysed by 4-amino-4-deoxychorismate lyase: NYR63_05960.
  GTP => 7,8-Dihydroneopterin 3'-triphosphate. GTP + H2O <=> 7,8-Dihydroneopterin 3'-triphosphate + Formate (R00424, EC 3.5.4.16). Catalysed by GTP cyclohydrolase IA: folE.
  7,8-Dihydroneopterin 3'-triphosphate => 6-Pyruvoyltetrahydropterin. 7,8-Dihydroneopterin 3'-triphosphate <=> 6-Pyruvoyltetrahydropterin + Triphosphate (R04286, EC 4.2.3.12). Catalysed by 6-pyruvoyltetrahydropterin/6-carboxytetrahydropterin synthase: queD (NYR63_05710).
  4-Methyl-5-(2-phosphooxyethyl)thiazole + 4-Amino-5-hydroxymethyl-2-methylpyrimidine diphosphate => Thiamin monophosphate. 4-Amino-5-hydroxymethyl-2-methylpyrimidine diphosphate + 4-Methyl-5-(2-phosphooxyethyl)thiazole <=> Diphosphate + Thiamin monophosphate (R03223, EC 2.5.1.3). Catalysed by thiamine-phosphate pyrophosphorylase: thiE.
  NAD+ => NADP+. ATP + NAD+ <=> ADP + NADP+ (R00104, EC 2.7.1.23). Catalysed by NAD+ kinase: NYR63_05485.
  Dihydrofolate <=> Folate. Dihydrofolate + NAD+ <=> Folate + NADH + H+ (R02235, EC 1.5.1.3). Catalysed by dihydrofolate reductase: folA.
  Folate => Tetrahydrofolate. Tetrahydrofolate + 2 NAD+ <=> Folate + 2 NADH + 2 H+ (R00937, EC 1.5.1.3). Catalysed by dihydrofolate reductase: folA.
  Tetrahydrofolate <=> THF-L-glutamate. ATP + Tetrahydrofolate + L-Glutamate <=> ADP + Orthophosphate + THF-L-glutamate (R00942, EC 6.3.2.17). Catalysed by dihydrofolate synthase / folylpolyglutamate synthase: folC.
  Folate => Tetrahydrofolate. Tetrahydrofolate + 2 NADP+ <=> Folate + 2 NADPH + 2 H+ (R00940, EC 1.5.1.3). Catalysed by dihydrofolate reductase: folA.
  Dihydrofolate <=> Folate. Dihydrofolate + NADP+ <=> Folate + NADPH + H+ (R02236, EC 1.5.1.3). Catalysed by dihydrofolate reductase: folA.
  Thiamine => 5-(2-Hydroxyethyl)-4-methylthiazole + 4-Amino-5-hydroxymethyl-2-methylpyrimidine. Thiamine + H2O <=> 4-Amino-5-hydroxymethyl-2-methylpyrimidine + 5-(2-Hydroxyethyl)-4-methylthiazole + H+ (R02133, EC 3.5.99.2). Catalysed by thiaminase (transcriptional activator TenA): tenA (NYR63_02775).
  4-Amino-5-hydroxymethyl-2-methylpyrimidine => 4-Amino-2-methyl-5-(phosphooxymethyl)pyrimidine. ATP + 4-Amino-5-hydroxymethyl-2-methylpyrimidine <=> ADP + 4-Amino-2-methyl-5-(phosphooxymethyl)pyrimidine (R03471, EC 2.7.1.49). Catalysed by hydroxymethylpyrimidine/phosphomethylpyrimidine kinase: thiD.
  Enzyme N6-(dihydrolipoyl)lysine <=> Enzyme N6-(lipoyl)lysine. Enzyme N6-(dihydrolipoyl)lysine + NAD+ <=> Enzyme N6-(lipoyl)lysine + NADH + H+ (R07618, EC 1.8.1.4). Catalysed by dihydrolipoyl dehydrogenase: lpdA (NYR63_04060).
  Pyridoxal <=> Pyridoxal phosphate. ATP + Pyridoxal <=> ADP + Pyridoxal phosphate (R00174, EC 2.7.1.35). Catalysed by pyridoxine kinase: pdxY (NYR63_08085).
  L-Methionine => S-Adenosyl-L-methionine. Orthophosphate + Diphosphate + S-Adenosyl-L-methionine <=> ATP + L-Methionine + H2O (R00177, EC 2.5.1.6). Catalysed by S-adenosylmethionine synthetase: metK (NYR63_05630).
  Pyridoxine <=> Pyridoxine phosphate. ATP + Pyridoxine <=> ADP + Pyridoxine phosphate (R01909, EC 2.7.1.35). Catalysed by pyridoxine kinase: pdxY.
  L-Cysteine => [Enzyme]-S-sulfanylcysteine. [Enzyme]-cysteine + L-Cysteine <=> [Enzyme]-S-sulfanylcysteine + L-Alanine (R07460, EC 2.8.1.7). Catalysed by cysteine desulfurase: NYR63_04990.
  7,8-Dihydrobiopterin => Tetrahydrobiopterin. Tetrahydrobiopterin + NADP+ <=> 7,8-Dihydrobiopterin + NADPH + H+ (R11765, EC 1.5.1.3). Catalysed by dihydrofolate reductase: folA.
  THF-polyglutamate <=> THF-polyglutamate. ATP + THF-polyglutamate(n) + L-Glutamate <=> ADP + Orthophosphate + THF-polyglutamate(n+1) (R04241, EC 6.3.2.17). Catalysed by dihydrofolate synthase / folylpolyglutamate synthase: folC.

Modules complete in this genome:
  Tetrahydrofolate biosynthesis, GTP => THF (M00126)
  Adenine ribonucleotide biosynthesis, IMP => ADP,ATP (M00049)
  Pyrimidine ribonucleotide biosynthesis, UMP => UDP/UTP,CDP/CTP (M00052)
  C1-unit interconversion, prokaryotes (M00140)
  Menaquinone biosynthesis, chorismate (+ polyprenyl-PP) => menaquinol (M00116)
  Ubiquinone biosynthesis, prokaryotes, chorismate (+ polyprenyl-PP) => ubiquinol (M00117)
  Coenzyme A biosynthesis, pantothenate => CoA (M00120)
  Heme biosynthesis, plants and bacteria, glutamate => heme (M00121)
  Biotin biosynthesis, pimeloyl-ACP/CoA => biotin (M00123)
  Pimeloyl-ACP biosynthesis, BioC-BioH pathway, malonyl-ACP => pimeloyl-ACP (M00572)
  Siroheme biosynthesis, glutamyl-tRNA => siroheme (M00846)
  Lipoic acid biosynthesis, plants and bacteria, octanoyl-ACP => dihydrolipoyl-E2/H (M00881)
  Molybdenum cofactor biosynthesis, GTP => molybdenum cofactor (M00880)
  Pyridoxal phosphate biosynthesis, R5P + glyceraldehyde-3P + glutamine => pyridoxal-P (M00916)
